LPL_AU3 (Devlin-Moyer/macaw): map00790
Organism: Lactiplantibacillus plantarum WCFS1
20 reactions and 23 genes.

reaction | equation | compartment | EC | gene rule | PMID
Dihydropteridine reductase (NADH) | 3 H+ + 6,7-Dihydropteridine + NADH → 5,6,7,8-tetrahydropteridine + NAD+ | cytosol | 1.5.1.34 | (lp_0062) or (lp_2590) or (lp_2968) | -
4-amino-4-deoxychorismate synthase | Chorismate + L-Glutamine → 4-amino-4-deoxychorismate + L-Glutamate | cytosol | 2.6.1.85 | lp_1652 and lp_1653 | -
4-aminobenzoate synthase | 4-amino-4-deoxychorismate → Pyruvate + 4-Aminobenzoate + H+ | cytosol | 4.1.3.38 | lp_1561 | -
Dihydropteroate synthase | 4-Aminobenzoate + 6-hydroxymethyl-dihydropterin pyrophosphate → Dihydropteroate + Diphosphate | cytosol | 2.5.1.15 | lp_3294 | -
Dihydrofolate synthase | L-Glutamate + ATP C10H12N5O13P3 + Dihydropteroate → Phosphate + H+ + 7,8-Dihydrofolate + ADP C10H12N5O10P2 | cytosol | 6.3.2.12, 6.3.2.17 | (lp_2321) or (lp_3296) or (lp_3294) | -
Dihydrofolate reductase | 7,8-Dihydrofolate + NADPH + H+ ⇌ NADP+ + 5,6,7,8-Tetrahydrofolate | cytosol | 1.5.1.3 | (lp_2826) or (lp_1869) | -
Folylpolyglutamate synthetase TM | 4 ATP C10H12N5O13P3 + 4 L-Glutamate + 5,6,7,8-Tetrahydrofolate ⇌ Tetrahydrofolyl Glu 2 C24H27N8O9 + 4 Phosphate + 4 H+ + 4 ADP C10H12N5O10P2 | cytosol | 6.3.2.17 | lp_2321 | -
TetrahydrofolateL glutamate gamma ligase  ADP forming | 5,6,7,8-Tetrahydrofolate + ATP C10H12N5O13P3 + L-Glutamate ⇌ H+ + Phosphate + Tetrahydrofolyl Glu 2 C24H27N8O9 + ADP C10H12N5O10P2 | cytosol | 6.3.2.17 | lp_2321 | -
Folate reductase | Folate + NADPH → 7,8-Dihydrofolate + NADP+ | cytosol | 1.5.1.3 | lp_1869 | -
Dihydropteridine reductase | NADPH + 3 H+ + 6,7-Dihydropteridine → NADP+ + 5,6,7,8-tetrahydropteridine | cytosol | 1.5.1.34 | (lp_0062) or (lp_2590) or (lp_2968) | -
GTP cyclohydrolase I | H2O + GTP C10H12N5O14P3 → 2-Amino-4-hydroxy-6-(erythro-1,2,3-trihydroxypropyl)dihydropteridine triphosphate + H+ + Formate | cytosol | 3.5.4.16 | lp_3297 | -
6-carboxy-5,6,7,8-tetrahydropterin synthase | 2-Amino-4-hydroxy-6-(erythro-1,2,3-trihydroxypropyl)dihydropteridine triphosphate + H2O → 6-carboxy-5,6,7,8-tetrahydropterin + H+ + Inorganic triphosphate + Acetaldehyde | cytosol | 4.1.2.50 | lp_0052 | -
Dihydroneopterin triphosphate pyrophosphatase | 2-Amino-4-hydroxy-6-(erythro-1,2,3-trihydroxypropyl)dihydropteridine triphosphate + H2O → H+ + Diphosphate + Dihydroneopterin monophosphate | cytosol | 3.6.1.67 | (lp_0452) or (lp_1885) or (lp_3435) or (lp_3055) or (lp_2183) | -
Dihydroneopterin monophosphate dephosphorylase | Dihydroneopterin monophosphate + H2O → Dihydroneopterin + Phosphate | cytosol | 3.6.1, 3.6.1.- | (lp_1885) or (lp_3435) or (lp_3055) | -
Dihydroneopterin aldolase reversible | Dihydroneopterin ⇌ 6-hydroxymethyl dihydropterin + Glycolaldehyde | cytosol | 4.1.2.25 | (lp_3299) or (lp_3539) | -
6-hydroxymethyl-dihydropterin pyrophosphokinase | 6-hydroxymethyl dihydropterin + ATP C10H12N5O13P3 → 6-hydroxymethyl-dihydropterin pyrophosphate + AMP C10H12N5O7P + H+ | cytosol | 2.7.6.3 | lp_3298 | -
6-pyruvoyltetrahydropterin synthase | 2-Amino-4-hydroxy-6-(erythro-1,2,3-trihydroxypropyl)dihydropteridine triphosphate → Inorganic triphosphate + 6-Pyruvoyl-5,6,7,8-tetrahydropterin | cytosol | 4.2.3.12 | lp_2321 | -
Sepiapterin reductase | 2 H+ + 2 NADPH + 6-Pyruvoyl-5,6,7,8-tetrahydropterin → 2 NADP+ + Tetrahydrobiopterin | cytosol | 1.1.1.153 | lp_2826 | -
Cyclic pyranopterin monophosphate synthase | H2O + GTP C10H12N5O14P3 → Diphosphate + Cyclic pyranopterin monophosphate | cytosol | 4.1.99.18 | lp_1480 and lp_1492 | -
6,7-dihydropteridine reductase | 6,7-Dihydrobiopterin + H+ + NADH → NAD+ + Tetrahydrobiopterin | cytosol | 1.5.1.34 | (lp_0062) or (lp_2968) | -

Genes: lp_0062, lp_2590, lp_2968, lp_2321, lp_0052, lp_3299, lp_3539, lp_0452, lp_1885, lp_3435, lp_3055, lp_2183, lp_1652, lp_1653, lp_1869, lp_2826, lp_3294, lp_1561, lp_3296, lp_3297, lp_1480, lp_1492, lp_3298